Phosphonate and phosphinate metabolism - Paenibacillus sp. Y412MC10
KEGG pathway gym00440
Organism: Paenibacillus sp. Y412MC10 (Prokaryotes > Bacteria > Bacilli > Paenibacillus)
Projected from a reference pathway through KEGG orthologs, so not all of it need apply to this organism.
Class: Metabolism > Metabolism of other amino acids

Natural products containing carbon-phosphorous bonds, so-called C-P compounds, are derivatives of phosphonate and phosphinate with substitution of alkyl group for hydrogen of phosphorus-hydrogen bonds. C-P compounds have been found in many organisms, but only protists and bacteria, mostly Actinobacteria, have biosynthetic capacity. A common reaction in the biosynthetic pathway is C-P bond forming reaction from phosphoenolpyruvate (PEP) to phosphonopyruvate (PnPy) catalyzed by PEP phosphomutase. 2-Aminoethylphosphonate (AEP) is the most abundant C-P compound in the natural world. AEP derivatives include phosphonoprotein, phosphonoglycan, and phosphonolipid. Other known C-P compounds are bioactive substances used in medicine (antibiotics) and agriculture (herbicide) such as fosfomycin, FR-33289, rhizocticin, and bialaphos.

Reactions:
- Phosphonoacetaldehyde => Acetaldehyde. Phosphonoacetaldehyde + H2O <=> Acetaldehyde + Orthophosphate (R00747, EC 3.11.1.1). Catalysed by phosphonoacetaldehyde hydrolase: GYMC10_0244.
- alpha-D-Ribose 1,2-cyclic phosphate 5-phosphate => D-Ribose 1,5-bisphosphate. alpha-D-Ribose 1,2-cyclic phosphate 5-phosphate + H2O <=> D-Ribose 1,5-bisphosphate (R10205, EC 3.1.4.55). Catalysed by phosphoribosyl 1,2-cyclic phosphate phosphodiesterase: GYMC10_4876, GYMC10_5197.
- 2-Aminoethylphosphonate => Phosphonoacetaldehyde. 2-Aminoethylphosphonate + Pyruvate <=> Phosphonoacetaldehyde + L-Alanine (R04152, EC 2.6.1.37). Catalysed by 2-aminoethylphosphonate-pyruvate transaminase: GYMC10_0243.
